bin.57 (ParkinsonLab/Chicken_microbiome): iso-bile acids biosynthesis I
Organism: an organism or community that the file does not name
4 reactions and 1 gene.

reaction | equation | compartment | EC | gene rule | PMID
rxn02890_c0: 3alpha-Hydroxy-5beta-cholanate:NAD+ oxidoreductase | NAD + Lithocholate ⇌ H+ + NADH + 3-Oxo-5beta-cholanate | cytosol | 1.1.1.52 | k141_8653_1829_258 | -
rxn21854_c0: 3,7,12-trioxo-5beta-cholanate dehydrogenase | NAD + Cholate ⇌ H+ + NADH + (5beta,7alpha,12alpha)-7,12-dihydroxy-3-oxocholan-24-oate | cytosol | 1.1.1.52 | k141_8653_1829_258 | -
rxn45097_c0: 3alpha-hydroxycholanate dehydrogenase (NAD+) utilizing DCA | NAD + Deoxycholate ⇌ H+ + NADH + (5beta,12alpha)-12-hydroxy-3-oxocholan-24-oate | cytosol | 1.1.1.52 | k141_8653_1829_258 | -
rxn90075_c0: 3-alpha hydroxysteroid dehydrogenase, NAD+ dependent | NAD [cytosol] + Cholate [extracellular space] ⇌ H+ [cytosol] + NADH [cytosol] + (5beta,7alpha,12alpha)-7,12-dihydroxy-3-oxocholan-24-oate [extracellular space] | several | 1.1.1.52 | k141_8653_1829_258 | -